Pasteurella_0 (cgj-tang/MAMBO_MCMC_run): Peptidoglycan biosynthesis
Organism: an organism or community that the file does not name
6 reactions and 3 genes.
The model file names no subsystems; reactions are grouped by the subsystem or pathway that their identifiers have in BiGG, VMH, KEGG or MetaCyc, so a group may be only a fragment of its pathway.

- H2O + Bactoprenyl diphosphate → Phosphate + H+ + Undecaprenylphosphate in the cytosol_0. Undecaprenyl-diphosphate phosphohydrolase (EC 3.6.1.27), encoded by unknown gene.
- Undecaprenylphosphate + UDP-N-acetylmuramoyl-L-alanyl-D-glutamyl-6-carboxy-L-lysyl-D-alanyl- D-alanine ⇌ UMP + Undecaprenyl-diphospho-N-acetylmuramoyl-L-alanyl-D-glutamyl-meso-2-6-diaminopimeloyl-D-alanyl-D-alanine in the cytosol_0. UDPMurAc(oyl-L-Ala-D-gamma-Glu-L-Lys-D-Ala-D-Ala):undecaprenyl- (EC 2.7.8.13), encoded by kb|g.2884.peg.1438.
- Undecaprenylphosphate + UDPMurAc(oyl-L-Ala-D-gamma-Glu-L-Lys-D-Ala-D-Ala) ⇌ UMP + MurAc(oyl-L-Ala-D-gamma-Glu-L-Lys-D-Ala-D-Ala)-diphospho- undecaprenol in the cytosol_0. UDPMurAc(oyl-L-Ala-D-gamma-Glu-L-Lys-D-Ala-D-Ala):undecaprenyl- (EC 2.7.8.13), encoded by kb|g.2884.peg.1438.
- UDP-N-acetylglucosamine + MurAc(oyl-L-Ala-D-gamma-Glu-L-Lys-D-Ala-D-Ala)-diphospho- undecaprenol ⇌ UDP + Undecaprenyl-diphospho-N-acetylmuramoyl-(N-acetylglucosamine)-L-alanyl-gamma-D-glutamyl-L-lysyl-D-alanyl-D-alanine in the cytosol_0. UDP-N-acetylglucosamine-N-acetylmuramyl-(pentapeptide)pyrophosphoryl-undecaprenol N-acetylglucosamine transferase (EC 2.4.1.227), encoded by kb|g.2884.peg.1530.
- ATP + NH3 + Undecaprenyl-diphospho-N-acetylmuramoyl-(N-acetylglucosamine)-L-alanyl-gamma-D-glutamyl-L-lysyl-D-alanyl-D-alanine → ADP + Phosphate + H+ + Undecaprenyl-diphospho-N-acetylmuramoyl-(N-acetylglucosamine)-L-alanyl-D-isoglutaminyl-L-lysyl-D-alanyl-D-alanine in the cytosol_0. Undecaprenyl-diphospho-N-acetylmuramoyl-(N-acetylglucosamine)- (EC 6.3.5.-), encoded by kb|g.2884.peg.147.
- UDP-N-acetylglucosamine + Undecaprenyl-diphospho-N-acetylmuramoyl-L-alanyl-D-glutamyl-meso-2-6-diaminopimeloyl-D-alanyl-D-alanine ⇌ UDP + Undecaprenyl-diphospho-N-acetylmuramoyl--N-acetylglucosamine-L-ala-D-glu-meso-2-6-diaminopimeloyl-D-ala-D-ala in the cytosol_0. UDP-N-acetylglucosamine-N-acetylmuramyl-(pentapeptide)pyrophosphoryl-undecaprenol N-acetylglucosamine transferase (EC 2.4.1.227), encoded by kb|g.2884.peg.1530.

Genes: kb|g.2884.peg.147, kb|g.2884.peg.1530, kb|g.2884.peg.1438